filtered-Reactions.tbl (DriesClose/Validation-PaRMMoSaHN): palmitoyl ethanolamide biosynthesis
Organism: an organism or community that the file does not name
4 reactions and 1 gene.

1. CDP-choline:1,2-diacyl-sn-glycerol cholinephosphotransferase (rxn05971_c0), EC 2.7.8.2, 2.7.8.16
   CDPcholine + 1,2-Diacyl-sn-glycerol => H+ + CMP + Lecithin  (cytosol)
   Genes: MAHDIM_10180

2. CDP-choline:1-alkyl-2-acetylglycerol cholinephosphotransferase (rxn06652_c0), EC 2.7.8.2, 2.7.8.16
   CDPcholine + 1-Alkyl-2-acetyl-sn-glycerol <=> H+ + CMP + 2-Acetyl-1-alkyl-sn-glycero-3-phosphocholine  (cytosol)
   Genes: MAHDIM_10180

3. CMP-N-trimethyl-2-aminoethylphosphonate:1,2-diacylglycerol cholinephosphotransferase (rxn06812_c0), EC 2.7.8.2, 2.7.8.16
   1,2-Diacyl-sn-glycerol + CMP-2-trimethylaminoethylphosphonate <=> H+ + CMP + Diacylglyceryl-2-trimethylaminoethylphosphonate  (cytosol)
   Genes: MAHDIM_10180

4. rxn07266 (rxn07266_c0), EC 2.7.8.2, 2.7.8.16
   CDPcholine + 1-Alkyl-2-acylglycerol <=> H+ + CMP + 1-Radyl-2-acyl-sn-glycero-3-phosphocholine  (cytosol)
   Genes: MAHDIM_10180